One subsystem of AGORA2 Carnobacterium maltaricum DSM 20722, a genome-scale metabolic model of Carnobacterium maltaricum DSM 20722, version 2.01: 68 reactions and 32 genes.
Reactions are grouped by the subsystem they have in other AGORA2 strains.

1. CDP-glycerol polyglycerophosphate glycerophosphotransferase
   N-Acetyl-beta-D-mannosaminyl-1,4-N-acetyl-D- glucosaminyldiphosphoundecaprenol + 45 CDPglycerol <=> 45 CMP + 45 proton + Prenol-45n teichoic acid  (cytoplasm)
   Genes: IV75_RS10925 and unknown gene

2. D-alanine-polyphosphoribitol ligase
   45 D-alanine + 45 ATP + Prenol-45n teichoic acid => 45 AMP + 45 Water + 45 Diphosphate + Prenol-45n teichoic acid-alanine substituted  (cytoplasm)
   Genes: IV75_RS10190 and IV75_RS10200 and IV75_RS10195 and IV75_RS10185

3. Teichoic acid D-alanine substituted export
   Peptidoglycan polymer (n-1 subunits) + Prenol-45n teichoic acid-alanine substituted <=> glycerol teichoic acid (n=45), linked, D-ala substituted + Undecaprenyl phosphate  (cytoplasm)

4. UDP-N-acetylglucosamine:undecaprenylphosphate N-acetylglucosamine -1-phosphate transferase, EC 2.7.8.33
   UDP-N-acetyl-alpha-D-glucosamine(2-) + Undecaprenyl phosphate => UMP + Undecaprenyl diphospho N-acetyl-glucosamine  (cytoplasm)
   Genes: IV75_RS07380

5. Minor teichoic acid synthesis (n=30)
   Water + 30 UDP-N-acetyl-D-galactosamine(2-) + 30 UDPglucose <=> minor teichoic acid (acetylgalactosamine glucose phosphate, n=30) + 30 UDP + 30 UMP  (cytoplasm)

6. teichuronic acid n=45 unlinked GalNAc-GlcA repeated
   45 UDP-N-acetyl-D-galactosamine(2-) + 45 UDP-D-glucuronate <=> 45 proton + teichuronic acid (GlcA + GalNac, 45 repeating unit) + 45 UDP + 45 UMP  (cytoplasm)
   Genes: unknown gene and IV75_RS15010 and unknown genes and IV75_RS15000

7. phospho-N-acetylmuramoyl-pentapeptide-transferase (gamma-glutamate), EC 2.7.8.13
   UDP-N-acetylmuramoyl-L-alanyl-gamma-D-glutamyl-L-lysyl-D-alanyl-D-alanine + Undecaprenyl phosphate => Undecaprenyl-diphospho-N-acetylmuramoyl-L-alanyl-gamma-D-glutamyl-L-lysyl-D-alanyl-D-alanine + UMP  (cytoplasm)
   Genes: IV75_RS14420

8. UDP-N-acetylglucosamine-N-acetylmuramyl-(pentapeptide)pyrophosphoryl-undecaprenol N-acetylglucosamine transferase, EC 2.4.1.227
   Undecaprenyl-diphospho-N-acetylmuramoyl-L-alanyl-gamma-D-glutamyl-L-lysyl-D-alanyl-D-alanine + UDP-N-acetyl-alpha-D-glucosamine(2-) => proton + Undecaprenyl-diphospho-N-acetylmuramoyl-(N-acetylglucosamine)-L-alanyl-gamma-D-glutamyl-L-lysyl-D-alanyl-D-alanine + UDP  (cytoplasm)
   Genes: IV75_RS14430

9. glutamine synthetase (uaaGgla), EC 6.3.1.2
   ATP + Ammonium + Undecaprenyl-diphospho-N-acetylmuramoyl-(N-acetylglucosamine)-L-alanyl-gamma-D-glutamyl-L-lysyl-D-alanyl-D-alanine => ADP + proton + hydrogenphosphate + Undecaprenyl-diphospho-N-acetylmuramoyl-(N-acetylglucosamine)-L-alanyl-D-isoglutaminyl-L-lysyl-D-alanyl-D-alanine  (cytoplasm)
   Genes: IV75_RS09530

10. phospho-N-acetylmuramoyl-pentapeptide-transferase (meso-2,6-diaminopimelate), EC 2.7.8.13
   Undecaprenyl phosphate + UDP-N-acetylmuramoyl-L-alanyl-D-glutamyl-meso-2,6-diaminopimeloyl-D-alanyl-D-alanine => Undecaprenyl-diphospho-N-acetylmuramoyl-L-alanyl-D-glutamyl-meso-2,6-diaminopimeloyl-D-alanyl-D-alanine + UMP  (cytoplasm)
   Genes: IV75_RS14420

11. UDP-N-acetylglucosamine-N-acetylmuramyl-(pentapeptide)pyrophosphoryl-undecaprenol N-acetylglucosamine transferase, EC 2.4.1.227
   UDP-N-acetyl-alpha-D-glucosamine(2-) + Undecaprenyl-diphospho-N-acetylmuramoyl-L-alanyl-D-glutamyl-meso-2,6-diaminopimeloyl-D-alanyl-D-alanine => proton + Undecaprenyl-diphospho-N-acetylmuramoyl-(N-acetylglucosamine)-L-ala-D-glu-meso-2,6-diaminopimeloyl-D-ala-D-ala + UDP  (cytoplasm)
   Genes: IV75_RS14430

12. glutamine synthetase (uaagmda), EC 6.3.1.2
   ATP + Ammonium + Undecaprenyl-diphospho-N-acetylmuramoyl-(N-acetylglucosamine)-L-ala-D-glu-meso-2,6-diaminopimeloyl-D-ala-D-ala => ADP + proton + hydrogenphosphate + Undecaprenyl-diphospho-N-acetylmuramoyl-(N-acetylglucosamine)-L-alanyl-D-glutaminyl-meso-2,6-diaminopimeloyl-D-alanyl-D-alanine  (cytoplasm)
   Genes: IV75_RS09530

13. Peptidoglycan subunit synthesis
   Peptidoglycan polymer (n-1 subunits) + proton + Undecaprenyl-diphospho-N-acetylmuramoyl-(N-acetylglucosamine)-L-ala-D-glu-meso-2,6-diaminopimeloyl-D-ala-D-ala => Peptidoglycan polymer (n subunits) + Carbon dioxide + Undecaprenyl diphosphate  (cytoplasm)
   Genes: IV75_RS01820 or IV75_RS10095 or IV75_RS14095

14. undecaprenyl-diphosphatase, EC 3.6.1.27
   Water + Undecaprenyl diphosphate => proton + hydrogenphosphate + Undecaprenyl phosphate  (cytoplasm)
   Genes: IV75_RS12940

15. Teichoic acid glucose substituted export
   Peptidoglycan polymer (n-1 subunits) + Prenol-45n teichoic acid-glucose substituted <=> glycerol teichoic acid (n=45), linked, glucose substituted + Undecaprenyl phosphate  (cytoplasm)

16. Teichoic acid unsubstituted export
   Peptidoglycan polymer (n-1 subunits) + Prenol-45n teichoic acid <=> glycerol teichoic acid (n=45), linked, unsubstituted + Undecaprenyl phosphate  (cytoplasm)

17. Polyglycerol-phosphate alpha-glucosyltransferase
   Prenol-45n teichoic acid + 45 UDPglucose <=> 45 proton + Prenol-45n teichoic acid-glucose substituted + 45 UDP  (cytoplasm)
   Genes: IV75_RS05495

18. Ethanolamine ammonia-lyase, EC 4.3.1.7
   Ethanolamine => Acetaldehyde + Ammonium  (cytoplasm)
   Genes: IV75_RS12500 or IV75_RS12505

19. glucosamine-1-phosphate N-acetyltransferase, EC 2.3.1.157
   Acetyl-CoA + D-Glucosamine 1-phosphate => N-Acetyl-D-glucosamine 1-phosphate + Coenzyme A + proton  (cytoplasm)
   Genes: IV75_RS12575 and IV75_RS12575

20. glutamine synthetase (uaaAgld), EC 6.3.1.2
   ATP + Ammonium + Undecaprenyl-diphospho-N-acetylmuramoyl-(N-acetylglucosamine)-L-alanyl-D-glutamyl-L-lysyl-D-alanyl-D-alanine => ADP + proton + hydrogenphosphate + Undecaprenyl-diphospho-N-acetylmuramoyl-(N-acetylglucosamine)-L-alanyl-D-glutaminyl-L-lysyl-D-alanyl-D-alanine  (cytoplasm)
   Genes: IV75_RS09530

21. Hexadecanoyl(palmitoyl)-glycerol-3-phosphate O-acyltransferase
   Glycerol 3-phosphate + fa6coa,Iso-C16:0 CoA Isohexadecanoyl-CoA <=> 1-hexadecanoyl-sn-glycerol 3-phosphate + Coenzyme A  (cytoplasm)
   Genes: IV75_RS01350 and (IV75_RS02015 or IV75_RS13180)

22. phosphoglucosamine mutase, EC 5.4.2.10
   D-Glucosamine 1-phosphate <=> D-Glucosamine 6-phosphate  (cytoplasm)
   Genes: IV75_RS07200 or IV75_RS13375

23. Stearoyl-glycerol-3-phosphate O-acyltransferase
   Glycerol 3-phosphate + Stearoyl-CoA (n-C18:0CoA) => 1-octadecanoyl-sn-glycerol 3-phosphate + Coenzyme A  (cytoplasm)
   Genes: IV75_RS01350 and (IV75_RS13180 or IV75_RS02015)

24. Tetradecanoyl-CoA(myristoyl)-glycerol-3-phosphate O-acyltransferase
   Glycerol 3-phosphate + Tetradecanoyl-CoA (n-C14:0CoA) <=> 1-tetradecanoyl-sn-glycerol 3-phosphate + Coenzyme A  (cytoplasm)
   Genes: IV75_RS01350 and (IV75_RS02015 or IV75_RS13180)

25. DTDP-4-Dehydrorhamnose 3, 5-Epimerase, EC 5.1.3.13
   dTDP-4-dehydro-6-deoxy-alpha-D-glucose(2-) => dTDP-4-dehydro-6-deoxy-L-mannose(2-)  (cytoplasm)
   Genes: IV75_RS07460

26. myristoyl-lipoteichoic acid synthesis (n=24), linked, unsubstituted, EC 2.7.8.12
   24 CDPglycerol + Diglucosyl-1,2 dimyristoylglycerol <=> 24 CMP + 24 proton + Myristoyllipoteichoic acid (n=24), linked, unsubstituted  (cytoplasm)
   Genes: IV75_RS10925

27. Myristoyl-lipoteichoic acid synthesis n=24 linked glucose substituted
   Myristoyllipoteichoic acid (n=24), linked, unsubstituted + 24 UDPglucose <=> 24 proton + Myristoyllipoteichoic acid (n=24), linked, glucose substituted + 24 UDP  (cytoplasm)
   Genes: IV75_RS05495

28. Myristoyl-lipoteichoic acid synthesis n=24 unlinked D-alanine substituted
   24 D-alanine + 24 ATP + Myristoyllipoteichoic acid (n=24), linked, unsubstituted => 24 AMP + 24 Water + Myristoyllipoteichoic acid (n=24), linked, D-alanine substituted + 24 Diphosphate  (cytoplasm)
   Genes: IV75_RS10185

29. myristoyl-lipoteichoic acid synthesis (n=24), linked, N-acetylglucosamine substituted, EC 2.7.8.-
   Myristoyllipoteichoic acid (n=24), linked, unsubstituted + 24 UDP-N-acetyl-alpha-D-glucosamine(2-) <=> 24 proton + Myristoyllipoteichoic acid (n=24), linked, N-acetyl-D-glucosamine + 24 UDP  (cytoplasm)
   Genes: IV75_RS07380

30. palmitoyl-lipoteichoic acid synthesis (n=24), linked, unsubstituted, EC 2.7.8.12
   24 CDPglycerol + Diglucosyl-1,2 dipalmitoylglycerol <=> 24 CMP + 24 proton + Palmitoyllipoteichoic acid (n=24), linked, unsubstituted  (cytoplasm)
   Genes: IV75_RS10925

31. Palmitoyl-lipoteichoic acid synthesis n=24 linked glucose substituted
   Palmitoyllipoteichoic acid (n=24), linked, unsubstituted + 24 UDPglucose <=> 24 proton + Palmitoyllipoteichoic acid (n=24), linked, glucose substituted + 24 UDP  (cytoplasm)
   Genes: IV75_RS05495

32. Palmitoyl-lipoteichoic acid synthesis n=24 unlinked D-alanine substituted
   24 D-alanine + 24 ATP + Palmitoyllipoteichoic acid (n=24), linked, unsubstituted => 24 AMP + 24 Water + Palmitoyllipoteichoic acid (n=24), linked, D-alanine substituted + 24 Diphosphate  (cytoplasm)
   Genes: IV75_RS10185

33. palmitoyl-lipoteichoic acid synthesis (n=24), linked, N-acetylglucosamine substituted, EC 2.7.8.-
   Palmitoyllipoteichoic acid (n=24), linked, unsubstituted + 24 UDP-N-acetyl-alpha-D-glucosamine(2-) <=> 24 proton + Palmitoyllipoteichoic acid (n=24), linked, N-acetyl-D-glucosamine + 24 UDP  (cytoplasm)
   Genes: IV75_RS07380

34. stearoyl-lipoteichoic acid synthesis (n=24), linked, unsubstituted, EC 2.7.8.12
   24 CDPglycerol + Diglucosyl-1,2 distearoylglycerol <=> 24 CMP + 24 proton + Stearoyllipoteichoic acid (n=24), linked, unsubstituted  (cytoplasm)
   Genes: IV75_RS10925

35. Stearoyl-lipoteichoic acsd synthesis n=24 linked glucose substituted
   Stearoyllipoteichoic acid (n=24), linked, unsubstituted + 24 UDPglucose <=> 24 proton + Stearoyllipoteichoic acid (n=24), linked, glucose substituted + 24 UDP  (cytoplasm)
   Genes: IV75_RS05495

36. Stearoyl-lipoteichoic acid synthesis n=24 unlinked D-alanine substituted
   24 D-alanine + 24 ATP + Stearoyllipoteichoic acid (n=24), linked, unsubstituted => 24 AMP + 24 Water + 24 Diphosphate + Stearoyllipoteichoic acid (n=24), linked, D-alanine substituted  (cytoplasm)
   Genes: IV75_RS10185

37. stearoyl-lipoteichoic acid synthesis (n=24), linked, N-acetylglucosamine substituted, EC 2.7.8.-
   Stearoyllipoteichoic acid (n=24), linked, unsubstituted + 24 UDP-N-acetyl-alpha-D-glucosamine(2-) <=> 24 proton + Stearoyllipoteichoic acid (n=24), linked, N-acetyl-D-glucosamine + 24 UDP  (cytoplasm)
   Genes: IV75_RS07380

38. anteisopentadecanoyl-lipoteichoic acid synthesis (n=24), linked, unsubstituted, EC 2.7.8.12
   24 CDPglycerol + Diglucosyl-1,2 dianteisopentadecanoylglycerol <=> Anteisopentadecanoyllipoteichoic acid (n=24), linked, unsubstituted + 24 CMP + 24 proton  (cytoplasm)
   Genes: IV75_RS10925

39. Anteisopentadecanoyl-lipoteichoic acid synthesis n=24 linked glucose substituted
   Anteisopentadecanoyllipoteichoic acid (n=24), linked, unsubstituted + 24 UDPglucose <=> Anteisopentadecanoyllipoteichoic acid (n=24), linked, glucose substituted + 24 proton + 24 UDP  (cytoplasm)
   Genes: IV75_RS05495

40. Anteisopentadecanoyl-lipoteichoic acid synthesis n=24 unlinked D-alanine substituted
   Anteisopentadecanoyllipoteichoic acid (n=24), linked, unsubstituted + 24 D-alanine + 24 ATP => Anteisopentadecanoyllipoteichoic acid (n=24), linked, D-alanine substituted + 24 AMP + 24 Water + 24 Diphosphate  (cytoplasm)
   Genes: IV75_RS10185

41. anteisopentadecanoyl-lipoteichoic acid synthesis (n=24), linked, N-acetylglucosamine substituted, EC 2.7.8.-
   Anteisopentadecanoyllipoteichoic acid (n=24), linked, unsubstituted + 24 UDP-N-acetyl-alpha-D-glucosamine(2-) <=> Anteisopentadecanoyllipoteichoic acid (n=24), linked, N-acetyl-D-glucosamine + 24 proton + 24 UDP  (cytoplasm)
   Genes: IV75_RS07380

42. anteisoheptadecanoyl-lipoteichoic acid synthesis (n=24), linked, unsubstituted, EC 2.7.8.12
   24 CDPglycerol + Diglucosyl-1,2 dianteisoheptadecanoylglycerol <=> Anteisoheptadecanoyllipoteichoic acid (n=24), linked, unsubstituted + 24 CMP + 24 proton  (cytoplasm)
   Genes: IV75_RS10925

43. Anteisoheptadecanoyl-lipoteichoic acid synthesis n=24 linked glucose substituted
   Anteisoheptadecanoyllipoteichoic acid (n=24), linked, unsubstituted + 24 UDPglucose <=> Anteisoheptadecanoyllipoteichoic acid (n=24), linked, glucose substituted + 24 proton + 24 UDP  (cytoplasm)
   Genes: IV75_RS05495

44. Anteisoheptadecanoyl-lipoteichoic acid synthesis n=24 unlinked D-alanine substituted
   Anteisoheptadecanoyllipoteichoic acid (n=24), linked, unsubstituted + 24 D-alanine + 24 ATP => Anteisoheptadecanoyllipoteichoic acid (n=24), linked, D-alanine substituted + 24 AMP + 24 Water + 24 Diphosphate  (cytoplasm)
   Genes: IV75_RS10185

45. anteisoheptadecanoyl-lipoteichoic acid synthesis (n=24), linked, N-acetylglucosamine substituted, EC 2.7.8.-
   Anteisoheptadecanoyllipoteichoic acid (n=24), linked, unsubstituted + 24 UDP-N-acetyl-alpha-D-glucosamine(2-) <=> Anteisoheptadecanoyllipoteichoic acid (n=24), linked, N-acetyl-D-glucosamine + 24 proton + 24 UDP  (cytoplasm)
   Genes: IV75_RS07380

46. isotetradecanoyl-lipoteichoic acid synthesis (n=24), linked, unsubstituted, EC 2.7.8.12
   24 CDPglycerol + Diglucosyl-1,2 diisotetradecanoylglycerol <=> 24 CMP + 24 proton + Isotetradecanoyllipoteichoic acid (n=24), linked, unsubstituted  (cytoplasm)
   Genes: IV75_RS10925

47. Isotetradecanoyl-lipoteichoic acid synthesis n=24 linked glucose substituted
   Isotetradecanoyllipoteichoic acid (n=24), linked, unsubstituted + 24 UDPglucose <=> 24 proton + Isotetradecanoyllipoteichoic acid (n=24), linked, glucose substituted + 24 UDP  (cytoplasm)
   Genes: IV75_RS05495

48. Isotetradecanoyl-lipoteichoic acid synthesis n=24 unlinked D-alanine substituted
   24 D-alanine + 24 ATP + Isotetradecanoyllipoteichoic acid (n=24), linked, unsubstituted => 24 AMP + 24 Water + Isotetradecanoyllipoteichoic acid (n=24), linked, D-alanine substituted + 24 Diphosphate  (cytoplasm)
   Genes: IV75_RS10185

49. isotetradecanoyl-lipoteichoic acid synthesis (n=24), linked, N-acetylglucosamine substituted, EC 2.7.8.-
   Isotetradecanoyllipoteichoic acid (n=24), linked, unsubstituted + 24 UDP-N-acetyl-alpha-D-glucosamine(2-) <=> 24 proton + Isotetradecanoyllipoteichoic acid (n=24), linked, N-acetyl-D-glucosamine + 24 UDP  (cytoplasm)
   Genes: IV75_RS07380

50. isopentadecanoyl-lipoteichoic acid synthesis (n=24), linked, unsubstituted, EC 2.7.8.12
   24 CDPglycerol + Diglucosyl-1,2 diisopentadecanoylglycerol <=> 24 CMP + 24 proton + Isopentadecanoyllipoteichoic acid (n=24), linked, unsubstituted  (cytoplasm)
   Genes: IV75_RS10925

51. Isopentadecanoyl-lipoteichoic acid synthesis n=24 linked glucose substituted
   Isopentadecanoyllipoteichoic acid (n=24), linked, unsubstituted + 24 UDPglucose <=> 24 proton + Isopentadecanoyllipoteichoic acid (n=24), linked, glucose substituted + 24 UDP  (cytoplasm)
   Genes: IV75_RS05495

52. Isopentadecanoyl-lipoteichoic acid synthesis n=24 unlinked D-alanine substituted
   24 D-alanine + 24 ATP + Isopentadecanoyllipoteichoic acid (n=24), linked, unsubstituted => 24 AMP + 24 Water + Isopentadecanoyllipoteichoic acid (n=24), linked, D-alanine substituted + 24 Diphosphate  (cytoplasm)
   Genes: IV75_RS10185

53. isopentadecanoyl-lipoteichoic acid synthesis (n=24), linked, N-acetylglucosamine substituted, EC 2.7.8.-
   Isopentadecanoyllipoteichoic acid (n=24), linked, unsubstituted + 24 UDP-N-acetyl-alpha-D-glucosamine(2-) <=> 24 proton + Isopentadecanoyllipoteichoic acid (n=24), linked, N-acetyl-D-glucosamine + 24 UDP  (cytoplasm)
   Genes: IV75_RS07380

54. isohexadecanoyl-lipoteichoic acid synthesis (n=24), linked, unsubstituted, EC 2.7.8.12
   24 CDPglycerol + Diglucosyl-1,2 diisohexadecanoylglycerol <=> 24 CMP + 24 proton + Isohexadecanoyllipoteichoic acid (n=24), linked, unsubstituted  (cytoplasm)
   Genes: IV75_RS10925

55. Isohexadecanoyl-lipoteichoic acid synthesis n=24 linked glucose substituted
   Isohexadecanoyllipoteichoic acid (n=24), linked, unsubstituted + 24 UDPglucose <=> 24 proton + Isohexadecanoyllipoteichoic acid (n=24), linked, glucose substituted + 24 UDP  (cytoplasm)
   Genes: IV75_RS05495

56. Isohexadecanoyl-lipoteichoic acid synthesis n=24 unlinked D-alanine substituted
   24 D-alanine + 24 ATP + Isohexadecanoyllipoteichoic acid (n=24), linked, unsubstituted => 24 AMP + 24 Water + Isohexadecanoyllipoteichoic acid (n=24), linked, D-alanine substituted + 24 Diphosphate  (cytoplasm)
   Genes: IV75_RS10185

57. isohexadecanoyl-lipoteichoic acid synthesis (n=24), linked, N-acetylglucosamine substituted, EC 2.7.8.-
   Isohexadecanoyllipoteichoic acid (n=24), linked, unsubstituted + 24 UDP-N-acetyl-alpha-D-glucosamine(2-) <=> 24 proton + Isohexadecanoyllipoteichoic acid (n=24), linked, N-acetyl-D-glucosamine + 24 UDP  (cytoplasm)
   Genes: IV75_RS07380

58. isoheptadecanoyl-lipoteichoic acid synthesis (n=24), linked, unsubstituted, EC 2.7.8.12
   24 CDPglycerol + Diglucosyl-1,2 diisoheptadecanoylglycerol <=> 24 CMP + 24 proton + Isoheptadecanoyllipoteichoic acid (n=24), linked, unsubstituted  (cytoplasm)
   Genes: IV75_RS10925

59. Isoheptadecanoyl-lipoteichoic acid synthesis n=24 linked glucose substituted
   Isoheptadecanoyllipoteichoic acid (n=24), linked, unsubstituted + 24 UDPglucose <=> 24 proton + Isoheptadecanoyllipoteichoic acid (n=24), linked, glucose substituted + 24 UDP  (cytoplasm)
   Genes: IV75_RS05495

60. Isoheptadecanoyl-lipoteichoic acid synthesis n=24 unlinked D-alanine substituted
   24 D-alanine + 24 ATP + Isoheptadecanoyllipoteichoic acid (n=24), linked, unsubstituted => 24 AMP + 24 Water + Isoheptadecanoyllipoteichoic acid (n=24), linked, D-alanine substituted + 24 Diphosphate  (cytoplasm)
   Genes: IV75_RS10185

61. isoheptadecanoyl-lipoteichoic acid synthesis (n=24), linked, N-acetylglucosamine substituted, EC 2.7.8.-
   Isoheptadecanoyllipoteichoic acid (n=24), linked, unsubstituted + 24 UDP-N-acetyl-alpha-D-glucosamine(2-) <=> 24 proton + Isoheptadecanoyllipoteichoic acid (n=24), linked, N-acetyl-D-glucosamine + 24 UDP  (cytoplasm)
   Genes: IV75_RS07380

62. UDP-N-acetylenolpyruvoylglucosamine reductase, EC 1.1.1.158
   proton + Nicotinamide adenine dinucleotide phosphate - reduced + UDP-N-acetyl-3-O-(1-carboxyvinyl)-D-glucosamine => Nicotinamide adenine dinucleotide phosphate + UDP-N-acetylmuramate  (cytoplasm)
   Genes: IV75_RS15620

63. UDP-N-acetylmuramoyl-L-alanine synthetase, EC 6.3.2.8
   L-alanine + ATP + UDP-N-acetylmuramate => ADP + proton + hydrogenphosphate + UDP-N-acetylmuramoyl-L-alanine  (cytoplasm)
   Genes: IV75_RS14200

64. UDP-N-acetylmuramoyl-L-alanyl-D-glutamate synthetase, EC 6.3.2.9
   ATP + D-Glutamate + UDP-N-acetylmuramoyl-L-alanine => ADP + proton + hydrogenphosphate + UDP-N-acetylmuramoyl-L-alanyl-D-glutamate  (cytoplasm)
   Genes: IV75_RS14425

65. UDP-N-acetylmuramoyl-L-alanyl-D-glutamyl-meso-2,6-diaminopimelate synthetase, EC 6.3.2.13
   meso-2,6-Diaminoheptanedioate + ATP + UDP-N-acetylmuramoyl-L-alanyl-D-glutamate => ADP + proton + hydrogenphosphate + UDP-N-acetylmuramoyl-L-alanyl-D-gamma-glutamyl-meso-2,6-diaminopimelate  (cytoplasm)
   Genes: IV75_RS14415 or IV75_RS08995

66. UDP-N-acetylmuramoyl-L-alanyl-D-glutamyl-meso-2,6-diaminopimeloyl-D-alanyl-D-alanine synthetase, EC 6.3.2.15
   D-Alanyl-D-alanine + ATP + UDP-N-acetylmuramoyl-L-alanyl-D-gamma-glutamyl-meso-2,6-diaminopimelate => ADP + proton + hydrogenphosphate + UDP-N-acetylmuramoyl-L-alanyl-D-glutamyl-meso-2,6-diaminopimeloyl-D-alanyl-D-alanine  (cytoplasm)

67. Undecaprenyl diphosphate synthase, EC 2.5.1.31
   Farnesyl diphosphate + 8 Isopentenyl diphosphate => 8 Diphosphate + Undecaprenyl diphosphate  (cytoplasm)
   Genes: IV75_RS03125

68. URFGTT, EC 2.1.1.-
   2-Octaprenyl-6-methoxy-1,4-benzoquinone + S-Adenosyl-L-methionine => 2-Octaprenyl-3-methyl-6-methoxy-1,4-benzoquinone + S-Adenosyl-L-homocysteine + proton  (cytoplasm)
   Genes: IV75_RS09205

Subsystem: Cell wall biosynthesis